# Biosynthesis of cofactors - Brucella suis bv. 2 PT09143 (part 2 of 2)
KEGG pathway bsup01240
Organism: Brucella suis bv. 2 PT09143 (Prokaryotes > Bacteria > Alphaproteobacteria > Brucella)
Derived from the reference map by orthology, which does not show that the pathway is active here.

[Riboflavin biosynthesis, plants and bacteria, GTP => riboflavin/FMN/FAD (module M00125, partly present)]
5. New starting compound: D-Ribulose 5-phosphate => L-3,4-Dihydroxybutan-2-one 4-phosphate. D-Ribulose 5-phosphate <=> L-3,4-Dihydroxybutan-2-one 4-phosphate + Formate (R07281, EC 4.1.99.12). Catalysed by 3,4-dihydroxy 2-butanone 4-phosphate synthase / GTP cyclohydrolase II: ribB.
6. 5-Amino-6-(1-D-ribitylamino)uracil + L-3,4-Dihydroxybutan-2-one 4-phosphate => 6,7-Dimethyl-8-(D-ribityl)lumazine. 5-Amino-6-(1-D-ribitylamino)uracil + L-3,4-Dihydroxybutan-2-one 4-phosphate <=> 6,7-Dimethyl-8-(D-ribityl)lumazine + 2 H2O + Orthophosphate (R04457, EC 2.5.1.78). Catalysed by 6,7-dimethyl-8-ribityllumazine synthase: ribH (BSPT1_I0951), BSPT1_II0630.
7. 6,7-Dimethyl-8-(D-ribityl)lumazine => Riboflavin. 2 6,7-Dimethyl-8-(D-ribityl)lumazine <=> Riboflavin + 5-Amino-6-(1-D-ribitylamino)uracil (R00066, EC 2.5.1.9). Catalysed by riboflavin synthase: ribE (BSPT1_I0952).
8. Riboflavin => FMN. ATP + Riboflavin <=> ADP + FMN (R00549, EC 2.7.1.26). Catalysed by riboflavin kinase / FMN adenylyltransferase: BSPT1_II0160.
9. FMN => FAD. ATP + FMN <=> Diphosphate + FAD (R00161, EC 2.7.7.2). Catalysed by riboflavin kinase / FMN adenylyltransferase: BSPT1_II0160.

[Pimeloyl-ACP biosynthesis, BioC-BioH pathway, malonyl-ACP => pimeloyl-ACP (module M00572, partly present)]
1. Malonyl-[acyl-carrier protein] => Malonyl-[acp] methyl ester. Reaction R09543. No gene is listed for this step.
2. Malonyl-[acp] methyl ester => 3-Ketoglutaryl-[acp] methyl ester. Malonyl-[acp] methyl ester + Malonyl-[acyl-carrier protein] <=> 3-Ketoglutaryl-[acp] methyl ester + CO2 + Acyl-carrier protein (R10115, EC 2.3.1.179, 2.3.1.41). Catalysed by 3-oxoacyl-[acyl-carrier-protein] synthase I: fabB (BSPT1_I1986); 3-oxoacyl-[acyl-carrier-protein] synthase II: BSPT1_I0866, tcmK (BSPT1_I0867), BSPT1_I1256.
3. 3-Ketoglutaryl-[acp] methyl ester => 3-Hydroxyglutaryl-[acp] methyl ester. 3-Ketoglutaryl-[acp] methyl ester + NADPH + H+ <=> 3-Hydroxyglutaryl-[acp] methyl ester + NADP+ (R10116, EC 1.1.1.100). Catalysed by 3-oxoacyl-[acyl-carrier protein] reductase: fabG (BSPT1_I1258), BSPT1_II0349, BSPT1_II0714, BSPT1_II0966, BSPT1_II1423.
4. 3-Hydroxyglutaryl-[acp] methyl ester => Enoylglutaryl-[acp] methyl ester. 3-Hydroxyglutaryl-[acp] methyl ester <=> Enoylglutaryl-[acp] methyl ester + H2O (R10117, EC 4.2.1.59). Catalysed by 3-hydroxyacyl-[acyl-carrier-protein] dehydratase: fabZ (BSPT1_I0557).
5. Enoylglutaryl-[acp] methyl ester => Glutaryl-[acp] methyl ester. Enoylglutaryl-[acp] methyl ester + NADPH + H+ <=> Glutaryl-[acp] methyl ester + NADP+ (R10118, EC 1.3.1.10). Catalysed by enoyl-[acyl-carrier protein] reductase I: fabI-1 (BSPT1_I1296), fabI-2 (BSPT1_I1985).
6. Glutaryl-[acp] methyl ester => 3-Ketopimeloyl-[acp] methyl ester. Glutaryl-[acp] methyl ester + Malonyl-[acyl-carrier protein] <=> 3-Ketopimeloyl-[acp] methyl ester + CO2 + Acyl-carrier protein (R10119, EC 2.3.1.179, 2.3.1.41). Catalysed by 3-oxoacyl-[acyl-carrier-protein] synthase I: fabB; 3-oxoacyl-[acyl-carrier-protein] synthase II: BSPT1_I0866, tcmK, BSPT1_I1256.
7. 3-Ketopimeloyl-[acp] methyl ester => 3-Hydroxypimeloyl-[acp] methyl ester. 3-Ketopimeloyl-[acp] methyl ester + NADPH + H+ <=> 3-Hydroxypimeloyl-[acp] methyl ester + NADP+ (R10120, EC 1.1.1.100). Catalysed by 3-oxoacyl-[acyl-carrier protein] reductase: fabG, BSPT1_II0349, BSPT1_II0714, BSPT1_II0966, BSPT1_II1423.
8. 3-Hydroxypimeloyl-[acp] methyl ester => Enoylpimeloyl-[acp] methyl ester. 3-Hydroxypimeloyl-[acp] methyl ester <=> Enoylpimeloyl-[acp] methyl ester + H2O (R10121, EC 4.2.1.59). Catalysed by 3-hydroxyacyl-[acyl-carrier-protein] dehydratase: fabZ.
9. Enoylpimeloyl-[acp] methyl ester => Pimeloyl-[acyl-carrier protein] methyl ester. Enoylpimeloyl-[acp] methyl ester + NADPH + H+ <=> Pimeloyl-[acyl-carrier protein] methyl ester + NADP+ (R10122, EC 1.3.1.10). Catalysed by enoyl-[acyl-carrier protein] reductase I: fabI-1, fabI-2.
10. Pimeloyl-[acyl-carrier protein] methyl ester => Pimeloyl-[acyl-carrier protein]. Reaction R09725. No gene is listed for this step.

[Ubiquinone biosynthesis, O2-independent, prokaryotes, chorismate (+ polyprenyl-PP) => ubiquinol (module M00989, partly present)]
1. Chorismate <=> 4-Hydroxybenzoate. Reaction R01302. No gene is listed for this step.
2. 4-Hydroxybenzoate + all-trans-Polyprenyl diphosphate => 4-Hydroxy-3-polyprenylbenzoate. all-trans-Polyprenyl diphosphate + 4-Hydroxybenzoate <=> 4-Hydroxy-3-polyprenylbenzoate + Diphosphate (R05000, EC 2.5.1.39). Catalysed by 4-hydroxybenzoate polyprenyltransferase: ubiA (BSPT1_I1300).
3. 4-Hydroxy-3-polyprenylbenzoate => 2-Polyprenylphenol. 2-Polyprenylphenol + CO2 <=> 4-Hydroxy-3-polyprenylbenzoate (R04985, EC 4.1.1.98). Catalysed by 4-hydroxy-3-polyprenylbenzoate decarboxylase: ubiD (BSPT1_II0255); flavin prenyltransferase: BSPT1_II0256.
4. 2-Polyprenylphenol => 2-Polyprenyl-6-hydroxyphenol. 2-Polyprenylphenol + Prephenate + Acceptor <=> 2-Polyprenyl-6-hydroxyphenol + Phenylpyruvate + CO2 + Reduced acceptor (R13439, EC 1.97.1.15). Catalysed by 2-(all-trans-polyprenyl)phenol 6-hydroxylase (prephenate) UbiU: BSPT1_II0253; 2-(all-trans-polyprenyl)phenol 6-hydroxylase (prephenate) UbiV: BSPT1_II0252.
5. 2-Polyprenyl-6-hydroxyphenol => 2-Polyprenyl-6-methoxyphenol. 2-Polyprenyl-6-hydroxyphenol + S-Adenosyl-L-methionine <=> 2-Polyprenyl-6-methoxyphenol + S-Adenosyl-L-homocysteine (R08769, EC 2.1.1.222). Catalysed by 2-polyprenyl-6-hydroxyphenyl methylase / 3-demethylubiquinone-9 3-methyltransferase: ubiG (BSPT1_I1691).
6. 2-Polyprenyl-6-methoxyphenol => 2-Methoxy-6-all-trans-polyprenyl-1,4-benzoquinol. 2-Polyprenyl-6-methoxyphenol + Prephenate + Acceptor <=> 2-Methoxy-6-all-trans-polyprenyl-1,4-benzoquinol + Phenylpyruvate + CO2 + Reduced acceptor (R13440, EC 1.97.1.15). Catalysed by 2-(all-trans-polyprenyl)phenol 6-hydroxylase (prephenate) UbiU: BSPT1_II0253; 2-(all-trans-polyprenyl)phenol 6-hydroxylase (prephenate) UbiV: BSPT1_II0252.
7. 2-Methoxy-6-all-trans-polyprenyl-1,4-benzoquinol => 5-Methoxy-2-methyl-3-(all-trans-polyprenyl)benzene-1,4-diol. S-Adenosyl-L-methionine + 2-Methoxy-6-all-trans-polyprenyl-1,4-benzoquinol <=> S-Adenosyl-L-homocysteine + 5-Methoxy-2-methyl-3-(all-trans-polyprenyl)benzene-1,4-diol (R09737, EC 2.1.1.201). Catalysed by demethylmenaquinone methyltransferase / 2-methoxy-6-polyprenyl-1,4-benzoquinol methylase: BSPT1_II1018.
8. 5-Methoxy-2-methyl-3-(all-trans-polyprenyl)benzene-1,4-diol => 3-Demethylubiquinol. 5-Methoxy-2-methyl-3-(all-trans-polyprenyl)benzene-1,4-diol + Prephenate + Acceptor <=> 3-Demethylubiquinol + Phenylpyruvate + CO2 + Reduced acceptor (R13441, EC 1.97.1.15). Catalysed by 2-(all-trans-polyprenyl)phenol 6-hydroxylase (prephenate) UbiU: BSPT1_II0253; 2-(all-trans-polyprenyl)phenol 6-hydroxylase (prephenate) UbiV: BSPT1_II0252.
9. 3-Demethylubiquinol => Ubiquinol. S-Adenosyl-L-methionine + 3-Demethylubiquinol <=> S-Adenosyl-L-homocysteine + Ubiquinol (R12657, EC 2.1.1.64). Catalysed by 2-polyprenyl-6-hydroxyphenyl methylase / 3-demethylubiquinone-9 3-methyltransferase: ubiG.

[De novo pyrimidine biosynthesis, glutamine (+ PRPP) => UMP (module M00051, partly present)]
1. L-Glutamine => Carbamoyl phosphate. 2 ATP + L-Glutamine + HCO3- + H2O <=> 2 ADP + Orthophosphate + L-Glutamate + Carbamoyl phosphate (R00575, EC 6.3.5.5). Catalysed by carbamoyl-phosphate synthase large subunit: carB (BSPT1_I1521); carbamoyl-phosphate synthase small subunit: carA (BSPT1_I1516).
2. Carbamoyl phosphate => N-Carbamoyl-L-aspartate. Carbamoyl phosphate + L-Aspartate <=> Orthophosphate + N-Carbamoyl-L-aspartate (R01397, EC 2.1.3.2). Catalysed by aspartate carbamoyltransferase catalytic subunit: BSPT1_II0554.
3. N-Carbamoyl-L-aspartate => (S)-Dihydroorotate. (S)-Dihydroorotate + H2O <=> N-Carbamoyl-L-aspartate (R01993, EC 3.5.2.3). Catalysed by dihydroorotase: pyrC (BSPT1_I1051), pyrC (BSPT1_II0555).
4. (S)-Dihydroorotate => Orotate. (S)-Dihydroorotate + Quinone <=> Orotate + Hydroquinone (R01868, EC 1.3.5.2). Catalysed by dihydroorotate dehydrogenase: pyrD (BSPT1_I0333).
5. Orotate + 5-Phospho-alpha-D-ribose 1-diphosphate => Orotidine 5'-phosphate. Orotidine 5'-phosphate + Diphosphate <=> Orotate + 5-Phospho-alpha-D-ribose 1-diphosphate (R01870, EC 2.4.2.10). Catalysed by orotate phosphoribosyltransferase: BSPT1_I1065.
6. Orotidine 5'-phosphate => UMP. Orotidine 5'-phosphate <=> UMP + CO2 (R00965, EC 4.1.1.23). Catalysed by orotidine-5'-phosphate decarboxylase: pyrF (BSPT1_I1943).

[Pyridoxal phosphate biosynthesis, erythrose-4P => pyridoxal-P (module M00124, partly present)]
1. D-Erythrose 4-phosphate <=> 4-Phospho-D-erythronate. Reaction R01825. No gene is listed for this step.
2. 4-Phospho-D-erythronate <=> 2-Oxo-3-hydroxy-4-phosphobutanoate. Reaction R04210. No gene is listed for this step.
3. 2-Oxo-3-hydroxy-4-phosphobutanoate <=> O-Phospho-4-hydroxy-L-threonine. O-Phospho-4-hydroxy-L-threonine + 2-Oxoglutarate <=> 2-Oxo-3-hydroxy-4-phosphobutanoate + L-Glutamate (R05085, EC 2.6.1.52). Catalysed by phosphoserine aminotransferase: BSPT1_II1123.
4. O-Phospho-4-hydroxy-L-threonine => 2-Amino-3-oxo-4-phosphonooxybutyrate. O-Phospho-4-hydroxy-L-threonine + NAD+ <=> 2-Amino-3-oxo-4-phosphonooxybutyrate + NADH + H+ (R05681, EC 1.1.1.262). Catalysed by 4-hydroxythreonine-4-phosphate dehydrogenase: pdxA (BSPT1_I1037).
5. 2-Amino-3-oxo-4-phosphonooxybutyrate => 3-Amino-2-oxopropyl phosphate. 2-Amino-3-oxo-4-phosphonooxybutyrate <=> 3-Amino-2-oxopropyl phosphate + CO2 (R07406, EC 1.1.1.262). Catalysed by 4-hydroxythreonine-4-phosphate dehydrogenase: pdxA.
6. 3-Amino-2-oxopropyl phosphate => Pyridoxine phosphate. 3-Amino-2-oxopropyl phosphate + 1-Deoxy-D-xylulose 5-phosphate <=> Pyridoxine phosphate + Orthophosphate + 2 H2O (R05838, EC 2.6.99.2). Catalysed by pyridoxine 5-phosphate synthase: pdxJ (BSPT1_I1415).
7. Pyridoxine phosphate => Pyridoxal phosphate. Pyridoxine phosphate + Oxygen <=> Hydrogen peroxide + Pyridoxal phosphate (R00278, EC 1.4.3.5). Catalysed by pyridoxamine 5'-phosphate oxidase: BSPT1_I1299.

[C1-unit interconversion, prokaryotes (module M00140, partly present)]
1. Tetrahydrofolate => 5,10-Methylenetetrahydrofolate. 5,10-Methylenetetrahydrofolate + Glycine + H2O <=> Tetrahydrofolate + L-Serine (R00945, EC 2.1.2.1). Catalysed by glycine hydroxymethyltransferase: glyA (BSPT1_I0955).
2. 5,10-Methylenetetrahydrofolate <=> 5,10-Methenyltetrahydrofolate. 5,10-Methylenetetrahydrofolate + NADP+ <=> 5,10-Methenyltetrahydrofolate + NADPH (R01220, EC 1.5.1.5). Catalysed by methylenetetrahydrofolate dehydrogenase (NADP+) / methenyltetrahydrofolate cyclohydrolase: BSPT1_II0719.
3. 5,10-Methenyltetrahydrofolate <=> 10-Formyltetrahydrofolate. 5,10-Methenyltetrahydrofolate + H2O <=> 10-Formyltetrahydrofolate + H+ (R01655, EC 3.5.4.9). Catalysed by methylenetetrahydrofolate dehydrogenase (NADP+) / methenyltetrahydrofolate cyclohydrolase: BSPT1_II0719.
4. 10-Formyltetrahydrofolate => Tetrahydrofolate. Reaction R00943. No gene is listed for this step.

[Pantothenate biosynthesis, valine/L-aspartate => pantothenate (module M00119, partly present)]
1. L-Valine <=> 3-Methyl-2-oxobutanoic acid. L-Valine + 2-Oxoglutarate <=> 3-Methyl-2-oxobutanoic acid + L-Glutamate (R01214, EC 2.6.1.42). Catalysed by branched-chain amino acid aminotransferase: BSPT1_II0606.
2. 3-Methyl-2-oxobutanoic acid => 2-Dehydropantoate. 5,10-Methylenetetrahydrofolate + 3-Methyl-2-oxobutanoic acid + H2O <=> Tetrahydrofolate + 2-Dehydropantoate (R01226, EC 2.1.2.11). Catalysed by 3-methyl-2-oxobutanoate hydroxymethyltransferase: panB (BSPT1_I0354).
3. 2-Dehydropantoate => (R)-Pantoate. Reaction R02472. No gene is listed for this step.
4. New starting compound: L-Aspartate => beta-Alanine. Reaction R00489. No gene is listed for this step.
5. (R)-Pantoate + beta-Alanine => Pantothenate. ATP + (R)-Pantoate + beta-Alanine <=> AMP + Diphosphate + Pantothenate (R02473, EC 6.3.2.1). Catalysed by pantoate--beta-alanine ligase: BSPT1_I0353.

[Further reactions]
* 1-Deoxy-D-xylulose 5-phosphate + Iminoglycine + Thiocarboxy-[sulfur-carrier protein] => 2-[(2R,5Z)-2-Carboxy-4-methylthiazol-5(2H)-ylidene]ethyl phosphate. 1-Deoxy-D-xylulose 5-phosphate + Iminoglycine + Thiocarboxy-[sulfur-carrier protein] <=> 2-[(2R,5Z)-2-Carboxy-4-methylthiazol-5(2H)-ylidene]ethyl phosphate + Sulfur-carrier protein + 2 H2O (R10247, EC 2.8.1.10). Catalysed by thiazole synthase: thiG (BSPT1_I0212).
* 4-Amino-2-methyl-5-(phosphooxymethyl)pyrimidine => 4-Amino-5-hydroxymethyl-2-methylpyrimidine diphosphate. ATP + 4-Amino-2-methyl-5-(phosphooxymethyl)pyrimidine <=> ADP + 4-Amino-5-hydroxymethyl-2-methylpyrimidine diphosphate (R04509, EC 2.7.4.7). Catalysed by hydroxymethylpyrimidine/phosphomethylpyrimidine kinase: thiD (BSPT1_I0215).
* 4-Amino-5-hydroxymethyl-2-methylpyrimidine diphosphate + 2-(2-Carboxy-4-methylthiazol-5-yl)ethyl phosphate => Thiamin monophosphate. 4-Amino-5-hydroxymethyl-2-methylpyrimidine diphosphate + 2-(2-Carboxy-4-methylthiazol-5-yl)ethyl phosphate <=> Thiamin monophosphate + Diphosphate + CO2 (R10712, EC 2.5.1.3). Catalysed by thiamine-phosphate pyrophosphorylase: BSPT1_I0211, BSPT1_II1143.
* Demethylmenaquinol => Menaquinol. Demethylmenaquinol + S-Adenosyl-L-methionine <=> Menaquinol + S-Adenosyl-L-homocysteine (R09736, EC 2.1.1.163). Catalysed by demethylmenaquinone methyltransferase / 2-methoxy-6-polyprenyl-1,4-benzoquinol methylase: BSPT1_II1018.
* 2-Polyprenyl-6-methoxyphenol => 2-Methoxy-6-all-trans-polyprenyl-1,4-benzoquinol. 2-Polyprenyl-6-methoxyphenol + Oxygen <=> 2-Methoxy-6-all-trans-polyprenyl-1,4-benzoquinol + H2O (R12658, EC 1.14.13.-). Catalysed by 2-octaprenyl-6-methoxyphenol hydroxylase: BSPT1_I1716, ubiH (BSPT1_II0526).
* Coproporphyrin III => Fe-coproporphyrin III. Fe-coproporphyrin III + 2 H+ <=> Coproporphyrin III + Fe2+ (R11329, EC 4.99.1.9). Catalysed by protoporphyrin/coproporphyrin ferrochelatase: BSPT1_II0044.
* Nicotinate D-ribonucleotide => Deamino-NAD+. ATP + Nicotinate D-ribonucleotide <=> Diphosphate + Deamino-NAD+ (R03005, EC 2.7.7.18). Catalysed by nicotinate-nucleotide adenylyltransferase: BSPT1_II1275.
* Deamino-NAD+ => NAD+. ATP + Deamino-NAD+ + Ammonia <=> AMP + Diphosphate + NAD+ (R00189, EC 6.3.1.5). Catalysed by NAD+ synthase: nadE (BSPT1_I0700).
* Glycine => Iminoglycine. Glycine + Oxygen <=> Iminoglycine + Hydrogen peroxide (R07463, EC 1.4.3.19). Catalysed by glycine oxidase: BSPT1_I0214.
* Glycine => 5-Aminolevulinate. Succinyl-CoA + Glycine <=> 5-Aminolevulinate + CoA + CO2 (R00830, EC 2.3.1.37). Catalysed by 5-aminolevulinate synthase: hemA (BSPT1_I0341).
* Sirohydrochlorin => Siroheme. Siroheme + 2 H+ <=> Fe2+ + Sirohydrochlorin (R02864, EC 4.99.1.4). Catalysed by uroporphyrin-III C-methyltransferase / precorrin-2 dehydrogenase / sirohydrochlorin ferrochelatase: cysG.
* D-Glucose 1-phosphate => UDP-glucose. UTP + D-Glucose 1-phosphate <=> Diphosphate + UDP-glucose (R00289, EC 2.7.7.9). Catalysed by UTP--glucose-1-phosphate uridylyltransferase: BSPT1_II0039.
* UDP-glucose => UDP-glucuronate. UDP-glucose + H2O + 2 NAD+ <=> UDP-glucuronate + 2 NADH + 2 H+ (R00286, EC 1.1.1.22). Catalysed by UDPglucose 6-dehydrogenase: BSPT1_II0495.
* Thiamin monophosphate => Thiamine. Thiamin monophosphate + H2O <=> Thiamine + Orthophosphate (R02135, EC 3.1.3.1). Catalysed by alkaline phosphatase: BSPT1_I0508.
* Thiamine => Thiamin diphosphate. ATP + Thiamine <=> AMP + Thiamin diphosphate (R00619, EC 2.7.6.2). Catalysed by thiamine pyrophosphokinase: BSPT1_II1191.
* 3-Aminopropanal => beta-Alanine. 3-Aminopropanal + NAD+ + H2O <=> beta-Alanine + NADH + H+ (R00904, EC 1.2.1.3). Catalysed by aldehyde dehydrogenase (NAD+): BSPT1_II0610, BSPT1_II0967.
* 8-Amino-7-(carboxyamino)nonanoate => Dethiobiotin. 8-Amino-7-(carboxyamino)nonanoate + ATP <=> Dethiobiotin + ADP + Orthophosphate (R12934, EC 6.3.3.3). Catalysed by dethiobiotin synthetase: BSPT1_II0447.
* Chorismate => 4-Amino-4-deoxychorismate. Chorismate + L-Glutamine <=> 4-Amino-4-deoxychorismate + L-Glutamate (R01716, EC 2.6.1.85). Catalysed by para-aminobenzoate synthetase component I: pabB (BSPT1_II0048).
* 4-Amino-4-deoxychorismate => 4-Aminobenzoate. 4-Amino-4-deoxychorismate <=> 4-Aminobenzoate + Pyruvate (R05553, EC 4.1.3.38). Catalysed by 4-amino-4-deoxychorismate lyase: BSPT1_II0047.
* Phylloquinone => Phylloquinol. Phylloquinone + NADH + H+ <=> Phylloquinol + NAD+ (R03816, EC 1.6.5.2). Catalysed by NAD(P)H dehydrogenase (quinone): wrbA (BSPT1_I0664).
* Heme => Heme O. Heme + H2O + trans,trans-Farnesyl diphosphate <=> Heme O + Diphosphate (R07411, EC 2.5.1.141). Catalysed by heme o synthase: cyoE (BSPT1_I1248).
* Heme O => Heme A. Heme O + H2O + 2 Acceptor <=> Heme A + 2 Reduced acceptor (R07412, EC 1.17.99.9). Catalysed by heme a synthase: BSPT1_I0930.
* GTP => 7,8-Dihydroneopterin 3'-triphosphate. GTP + H2O <=> 7,8-Dihydroneopterin 3'-triphosphate + Formate (R00424, EC 3.5.4.16). Catalysed by GTP cyclohydrolase IA: folE.
* 7,8-Dihydroneopterin 3'-triphosphate => 6-Pyruvoyltetrahydropterin. 7,8-Dihydroneopterin 3'-triphosphate <=> 6-Pyruvoyltetrahydropterin + Triphosphate (R04286, EC 4.2.3.12). Catalysed by 6-pyruvoyltetrahydropterin/6-carboxytetrahydropterin synthase: BSPT1_I1790.
* 4-Methyl-5-(2-phosphooxyethyl)thiazole + 4-Amino-5-hydroxymethyl-2-methylpyrimidine diphosphate => Thiamin monophosphate. 4-Amino-5-hydroxymethyl-2-methylpyrimidine diphosphate + 4-Methyl-5-(2-phosphooxyethyl)thiazole <=> Diphosphate + Thiamin monophosphate (R03223, EC 2.5.1.3). Catalysed by thiamine-phosphate pyrophosphorylase: BSPT1_I0211, BSPT1_II1143.
* Menaquinone => Menaquinol. Menaquinone + H+ + NADH <=> Menaquinol + NAD+ (R02964, EC 1.6.5.2). Catalysed by NAD(P)H dehydrogenase (quinone): wrbA.
* NAD+ => NADP+. ATP + NAD+ <=> ADP + NADP+ (R00104, EC 2.7.1.23). Catalysed by NAD+ kinase: ppnK (BSPT1_I0777).
* Dihydrofolate <=> Folate. Dihydrofolate + NAD+ <=> Folate + NADH + H+ (R02235, EC 1.5.1.3). Catalysed by dihydrofolate reductase: BSPT1_I1429.
* Folate => Tetrahydrofolate. Tetrahydrofolate + 2 NAD+ <=> Folate + 2 NADH + 2 H+ (R00937, EC 1.5.1.3). Catalysed by dihydrofolate reductase: BSPT1_I1429.
* Tetrahydrofolate <=> THF-L-glutamate. ATP + Tetrahydrofolate + L-Glutamate <=> ADP + Orthophosphate + THF-L-glutamate (R00942, EC 6.3.2.17). Catalysed by dihydrofolate synthase / folylpolyglutamate synthase: BSPT1_I1920.
* Folate => Tetrahydrofolate. Tetrahydrofolate + 2 NADP+ <=> Folate + 2 NADPH + 2 H+ (R00940, EC 1.5.1.3). Catalysed by dihydrofolate reductase: BSPT1_I1429.
* Dihydrofolate <=> Folate. Dihydrofolate + NADP+ <=> Folate + NADPH + H+ (R02236, EC 1.5.1.3). Catalysed by dihydrofolate reductase: BSPT1_I1429.
* Thiamine => 5-(2-Hydroxyethyl)-4-methylthiazole + 4-Amino-5-hydroxymethyl-2-methylpyrimidine. Thiamine + H2O <=> 4-Amino-5-hydroxymethyl-2-methylpyrimidine + 5-(2-Hydroxyethyl)-4-methylthiazole + H+ (R02133, EC 3.5.99.2). Catalysed by thiaminase (transcriptional activator TenA): BSPT1_I0209.
* 4-Amino-5-hydroxymethyl-2-methylpyrimidine => 4-Amino-2-methyl-5-(phosphooxymethyl)pyrimidine. ATP + 4-Amino-5-hydroxymethyl-2-methylpyrimidine <=> ADP + 4-Amino-2-methyl-5-(phosphooxymethyl)pyrimidine (R03471, EC 2.7.1.49). Catalysed by hydroxymethylpyrimidine/phosphomethylpyrimidine kinase: thiD.
* Enzyme N6-(dihydrolipoyl)lysine <=> Enzyme N6-(lipoyl)lysine. Enzyme N6-(dihydrolipoyl)lysine + NAD+ <=> Enzyme N6-(lipoyl)lysine + NADH + H+ (R07618, EC 1.8.1.4). Catalysed by dihydrolipoyl dehydrogenase: lpdA-1 (BSPT1_I0582), lpdA (BSPT1_I1736), lpdA-3 (BSPT1_II0479).
* Pyridoxal <=> Pyridoxal phosphate. ATP + Pyridoxal <=> ADP + Pyridoxal phosphate (R00174, EC 2.7.1.35). Catalysed by pyridoxine kinase: BSPT1_II1261.
* L-Methionine => S-Adenosyl-L-methionine. Orthophosphate + Diphosphate + S-Adenosyl-L-methionine <=> ATP + L-Methionine + H2O (R00177, EC 2.5.1.6). Catalysed by S-adenosylmethionine synthetase: BSPT1_I1973.
* Nicotinamide => Nicotinate. Nicotinamide + H2O <=> Nicotinate + Ammonia (R01268, EC 3.5.1.19). Catalysed by nicotinamidase/pyrazinamidase: BSPT1_I1497.
* Nicotinate => Nicotinate D-ribonucleotide. Nicotinate D-ribonucleotide + Diphosphate + ADP + Orthophosphate <=> Nicotinate + 5-Phospho-alpha-D-ribose 1-diphosphate + ATP + H2O + H+ (R01724, EC 6.3.4.21). Catalysed by nicotinate phosphoribosyltransferase: pncB (BSPT1_I0111).
* Cob(I)alamin => Cobamide coenzyme. ATP + Cob(I)alamin <=> Triphosphate + Cobamide coenzyme (R01492, EC 2.5.1.17). Catalysed by cob(I)alamin adenosyltransferase: BSPT1_I1792; cob(I)alamin adenosyltransferase: BSPT1_I0395.
* Pyridoxine <=> Pyridoxine phosphate. ATP + Pyridoxine <=> ADP + Pyridoxine phosphate (R01909, EC 2.7.1.35). Catalysed by pyridoxine kinase: BSPT1_II1261.
* L-Cysteine => [Enzyme]-S-sulfanylcysteine. [Enzyme]-cysteine + L-Cysteine <=> [Enzyme]-S-sulfanylcysteine + L-Alanine (R07460, EC 2.8.1.7). Catalysed by cysteine desulfurase: BSPT1_I0785.
* Reduced FMN => Dimethylbenzimidazole. Reduced FMN + Oxygen <=> Dimethylbenzimidazole + D-Erythrose 4-phosphate + H2O (R09083, EC 1.13.11.79). Catalysed by 5,6-dimethylbenzimidazole synthase: BSPT1_II1006.
* 7,8-Dihydrobiopterin => Tetrahydrobiopterin. Tetrahydrobiopterin + NADP+ <=> 7,8-Dihydrobiopterin + NADPH + H+ (R11765, EC 1.5.1.3). Catalysed by dihydrofolate reductase: BSPT1_I1429.
* THF-polyglutamate <=> THF-polyglutamate. ATP + THF-polyglutamate(n) + L-Glutamate <=> ADP + Orthophosphate + THF-polyglutamate(n+1) (R04241, EC 6.3.2.17). Catalysed by dihydrofolate synthase / folylpolyglutamate synthase: BSPT1_I1920.

[Other genes on the map]
* BSPT1_II0254: Sterol binding protein [K24843]

[Modules complete in this genome]
* Tetrahydrofolate biosynthesis, GTP => THF (M00126)
* Adenine ribonucleotide biosynthesis, IMP => ADP,ATP (M00049)
* Pyrimidine ribonucleotide biosynthesis, UMP => UDP/UTP,CDP/CTP (M00052)
* Glutathione biosynthesis, glutamate => glutathione (M00118)
* Coenzyme A biosynthesis, pantothenate => CoA (M00120)
* Biotin biosynthesis, pimeloyl-ACP/CoA => biotin (M00123)
* Lipoic acid biosynthesis, plants and bacteria, octanoyl-ACP => dihydrolipoyl-E2/H (M00881)
* Molybdenum cofactor biosynthesis, GTP => molybdenum cofactor (M00880)
